The Consensus Genome-Scale Metabolic Model of Yeast (hongzhonglu/digital_cell_course): Fatty acid biosynthesis
Organism: Saccharomyces cerevisiae S288C
33 reactions and 13 genes.

1. acetyl-Coa carboxylase, EC 6.3.4.14, 6.4.1.2
   acetyl-CoA + ATP + bicarbonate -> ADP + H+ + malonyl-CoA + phosphate  (mitochondrion)
   Genes: HFA1
   Evidence: PMID 14761959
   KEGG R00742; MetaNetX MNXR95219

2. acetyl-CoA carboxylase, reaction, EC 6.3.4.14
   acetyl-CoA + ATP + bicarbonate -> ADP + H+ + malonyl-CoA + phosphate  (cytoplasm)
   Genes: BPL1 and ACC1
   KEGG R00742; MetaNetX MNXR95219

3. fatty-acyl-CoA synthase (n-C16:0CoA), EC 2.3.1.86
   acetyl-CoA + 21 H+ + 7 malonyl-CoA + 14 NADPH -> 7 CO2 + 7 CoA + 7 H2O + 14 NADP(+) + palmitoyl-CoA  (cytoplasm)
   Genes: FAS1 and FAS2
   Evidence: PMID 22345606

4. fatty-acyl-CoA synthase (n-C18:0CoA), EC 2.3.1.86
   acetyl-CoA + 24 H+ + 8 malonyl-CoA + 16 NADPH -> 8 CO2 + 8 CoA + 8 H2O + 16 NADP(+) + stearoyl-CoA  (cytoplasm)
   Genes: FAS1 and FAS2
   Evidence: PMID 22345606

5. B-ketoacyl-ACP synthase (3-oxo-hexanoyl-ACP), EC 2.3.1.41
   carboxyacetyl-ACP + H+ + butanoyl-ACP -> CO2 + ACP1 + 3-oxo-hexanoyl-ACP  (mitochondrion)
   Genes: CEM1 and ACP1
   Evidence: PMID 8412701

6. acetyl-CoA ACP transacylase
   acetyl-CoA + ACP1 <-> acetyl-ACP + CoA  (mitochondrion)
   Genes: ACP1
   Evidence: PMID 15387819
   KEGG R01624; MetaNetX MNXR95376

7. B-ketoacyl-ACP synthase (acetoacetyl-ACP), EC 2.3.1.41
   acetyl-ACP + carboxyacetyl-ACP + H+ -> CO2 + ACP1 + acetoacetyl-ACP  (mitochondrion)
   Genes: CEM1 and ACP1
   Evidence: PMID 8412701

8. B-ketoacyl-ACP synthase (3-oxo-octanoyl-ACP), EC 2.3.1.41
   carboxyacetyl-ACP + H+ + hexanoyl-ACP -> CO2 + ACP1 + 3-oxo-octanoyl-ACP  (mitochondrion)
   Genes: CEM1 and ACP1
   Evidence: PMID 8412701

9. 3-hydroxyacyl-thioester dehydratase (trans-but-2-enoyl-ACP), EC 4.2.1.-
   3-hydroxybutanoyl-ACP <-> H2O + trans-but-2-enoyl-ACP  (mitochondrion)
   Genes: HTD2
   Evidence: PMID 15387819

10. 3-hydroxyacyl-thioester dehydratase (trans-hex-2-enoyl-ACP), EC 4.2.1.-
   3-hydroxyhexanoyl-ACP <-> H2O + trans-hex-2-enoyl-ACP  (mitochondrion)
   Genes: HTD2
   Evidence: PMID 15387819

11. 3-hydroxyacyl-thioester dehydratase (trans-oct-2-enoyl-ACP), EC 4.2.1.-
   3-hydroxyoctanoyl-ACP <-> H2O + trans-oct-2-enoyl-ACP  (mitochondrion)
   Genes: HTD2
   Evidence: PMID 15387819
   MetaNetX MNXR137214
   Note: MetaNetX ID curated (PR #220)

12. fatty-acid--CoA ligase (tetradecanoate), ER membrane, EC 6.2.1.3
   CoA + ATP + myristate <-> myristoyl-CoA + AMP + diphosphate  (endoplasmic reticulum membrane)
   Genes: FAA4 or FAA1
   Evidence: PMID 22345606
   MetaNetX MNXR126663

13. fatty-acid--CoA ligase (hexadecanoate), ER membrane, EC 6.2.1.3
   CoA + ATP + palmitate <-> palmitoyl-CoA + AMP + diphosphate  (endoplasmic reticulum membrane)
   Genes: FAA4 or FAA1
   Evidence: PMID 22345606
   KEGG R01280; MetaNetX MNXR99153

14. fatty-acid--CoA ligase (hexadecenoate), ER membrane, EC 6.2.1.3
   CoA + ATP + palmitoleate <-> palmitoleoyl-CoA(4-) + AMP + diphosphate  (endoplasmic reticulum membrane)
   Genes: FAA4 or FAA1
   Evidence: PMID 22345606
   MetaNetX MNXR126667

15. fatty-acid--CoA ligase (octadecanoate), ER membrane, EC 6.2.1.3
   CoA + ATP + stearate <-> stearoyl-CoA + AMP + diphosphate  (endoplasmic reticulum membrane)
   Genes: FAA4 or FAA1
   Evidence: PMID 22345606
   MetaNetX MNXR99164

16. fatty-acid--CoA ligase (octadecenoate), ER membrane, EC 6.2.1.3
   CoA + ATP + oleate <-> oleoyl-CoA + AMP + diphosphate  (endoplasmic reticulum membrane)
   Genes: FAA4 or FAA1
   Evidence: PMID 22345606
   MetaNetX MNXR122919

17. fatty-acid--CoA ligase (tetradecanoate), lipid particle, EC 6.2.1.3
   CoA + ATP + myristate <-> diphosphate + AMP + myristoyl-CoA  (lipid particle)
   Genes: FAA4 or FAA1
   Evidence: PMID 22345606
   MetaNetX MNXR126663

18. fatty-acid--CoA ligase (hexadecanoate), lipid particle, EC 6.2.1.3
   CoA + ATP + palmitate <-> diphosphate + AMP + palmitoyl-CoA  (lipid particle)
   Genes: FAA4 or FAA1
   Evidence: PMID 22345606
   KEGG R01280; MetaNetX MNXR99153

19. fatty-acid--CoA ligase (hexadecenoate), lipid particle, EC 6.2.1.3
   CoA + ATP + palmitoleate <-> diphosphate + AMP + palmitoleoyl-CoA(4-)  (lipid particle)
   Genes: FAA4 or FAA1
   Evidence: PMID 22345606
   MetaNetX MNXR126667

20. fatty-acid--CoA ligase (octadecanoate), lipid particle, EC 6.2.1.3
   CoA + ATP + stearate <-> diphosphate + AMP + stearoyl-CoA  (lipid particle)
   Genes: FAA4 or FAA1
   Evidence: PMID 22345606
   MetaNetX MNXR99164

21. fatty-acid--CoA ligase (octadecenoate), lipid particle, EC 6.2.1.3
   CoA + ATP + oleate <-> diphosphate + AMP + oleoyl-CoA  (lipid particle)
   Genes: FAA4 or FAA1
   Evidence: PMID 22345606
   MetaNetX MNXR122919

22. fatty-acid--CoA ligase (octadecanoate), peroxisome, EC 6.2.1.3
   ATP + CoA + stearate <-> AMP + diphosphate + stearoyl-CoA  (peroxisome)
   Genes: FAA2
   Evidence: PMID 22345606
   MetaNetX MNXR99164

23. fatty-acid--CoA ligase (arachidate), cell envelope, EC 6.2.1.3
   ATP + CoA + arachidate <-> AMP + diphosphate + icosanoyl-CoA  (cell envelope)
   Genes: FAA3
   Evidence: PMID 22345606

24. fatty-acid--CoA ligase (behenate), cell envelope, EC 6.2.1.3
   ATP + CoA + behenate <-> AMP + diphosphate + docosanoyl-CoA  (cell envelope)
   Genes: FAA3
   Evidence: PMID 22345606

25. fatty-acid--CoA ligase (lignoceric acid), cell envelope, EC 6.2.1.3
   ATP + CoA + lignoceric acid <-> AMP + diphosphate + tetracosanoyl-CoA  (cell envelope)
   Genes: FAA3
   Evidence: PMID 22345606
   MetaNetX MNXR126665

26. fatty-acid--CoA ligase (cerotic acid), cell envelope, EC 6.2.1.3
   ATP + CoA + cerotic acid <-> AMP + diphosphate + hexacosanoyl-CoA  (cell envelope)
   Genes: FAA3
   Evidence: PMID 22345606
   MetaNetX MNXR128076

27. fatty-acid--CoA ligase (behenate), ER membrane
   CoA + ATP + behenate <-> docosanoyl-CoA + AMP + diphosphate  (endoplasmic reticulum membrane)
   Genes: FAT1
   Evidence: PMID 22345606

28. fatty-acid--CoA ligase (lignoceric acid), ER membrane
   CoA + ATP + lignoceric acid <-> tetracosanoyl-CoA + AMP + diphosphate  (endoplasmic reticulum membrane)
   Genes: FAT1
   Evidence: PMID 22345606
   MetaNetX MNXR126665

29. fatty-acid--CoA ligase (cerotic acid), ER membrane
   CoA + ATP + cerotic acid <-> hexacosanoyl-CoA + AMP + diphosphate  (endoplasmic reticulum membrane)
   Genes: FAT1
   Evidence: PMID 22345606
   MetaNetX MNXR128076

30. fatty-acid--CoA ligase (behenate), lipid particle
   CoA + ATP + behenate <-> diphosphate + AMP + docosanoyl-CoA  (lipid particle)
   Genes: FAT1
   Evidence: PMID 22345606

31. fatty-acid--CoA ligase (lignoceric acid), lipid particle
   CoA + ATP + lignoceric acid <-> diphosphate + AMP + tetracosanoyl-CoA  (lipid particle)
   Genes: FAT1
   Evidence: PMID 22345606
   MetaNetX MNXR126665

32. fatty-acid--CoA ligase (cerotic acid), lipid particle
   CoA + ATP + cerotic acid <-> diphosphate + AMP + hexacosanoyl-CoA  (lipid particle)
   Genes: FAT1
   Evidence: PMID 22345606
   MetaNetX MNXR128076

33. long-chain-fatty-acid---CoA ligase, EC 6.2.1.3
   ATP + CoA + (9Z,12Z)-octadecadienoate -> AMP + diphosphate + trans-2,cis-9-octadecadienoyl-CoA  (cytoplasm)
   Genes: FAA1 or FAA2 or FAA4 or FAA3
   MetaNetX MNXR99175
   Note: metabolites observed in metabolomics data (PR #156)